SRR22360822_bin.19 (ParkinsonLab/Chicken_microbiome), a genome-scale metabolic model of an organism or community that the file does not name: subsystems with one or two reactions (part 1 of 2)

- H2O + 4 Porphobilinogen -> 4 NH3 + Hydroxymethylbilane in the cytosol. porphobilinogen:(4-[2-carboxyethyl]-3-[carboxymethyl]pyrrol-2-yl)methyltransferase (hydrolysing) (EC 2.5.1.61, 4.3.1.8), encoded by k141_124673_6420_5527.
Subsystem: dipyrromethane cofactor biosynthesis

- NH3 + ATP + Deamido-NAD -> 2 H+ + AMP + NAD + PPi in the cytosol. deamido-NAD+:ammonia ligase (AMP-forming) (EC 6.3.5.1), encoded by k141_172635_3936_1990.
- H2O + ATP + Deamido-NAD + L-Glutamine -> 2 H+ + AMP + NAD + PPi + L-Glutamate in the cytosol. Deamido-NAD+:L-glutamine amido-ligase (AMP-forming) (EC 6.3.5.1), encoded by k141_172635_3936_1990.
Subsystem: NAD biosynthesis from 2-amino-3-carboxymuconate semialdehyde

- NH3 + ATP + Deamido-NAD -> 2 H+ + AMP + NAD + PPi in the cytosol. deamido-NAD+:ammonia ligase (AMP-forming) (EC 6.3.5.1), encoded by k141_172635_3936_1990.
- H2O + ATP + Deamido-NAD + L-Glutamine -> 2 H+ + AMP + NAD + PPi + L-Glutamate in the cytosol. Deamido-NAD+:L-glutamine amido-ligase (AMP-forming) (EC 6.3.5.1), encoded by k141_172635_3936_1990.
Subsystem: NAD salvage pathway II (PNC IV cycle)

- NH3 + ATP + Deamido-NAD -> 2 H+ + AMP + NAD + PPi in the cytosol. deamido-NAD+:ammonia ligase (AMP-forming) (EC 6.3.5.1), encoded by k141_172635_3936_1990.
- H2O + ATP + Deamido-NAD + L-Glutamine -> 2 H+ + AMP + NAD + PPi + L-Glutamate in the cytosol. Deamido-NAD+:L-glutamine amido-ligase (AMP-forming) (EC 6.3.5.1), encoded by k141_172635_3936_1990.
Subsystem: NAD de novo biosynthesis IV (anaerobic)

- NH3 + ATP + Deamido-NAD -> 2 H+ + AMP + NAD + PPi in the cytosol. deamido-NAD+:ammonia ligase (AMP-forming) (EC 6.3.5.1), encoded by k141_172635_3936_1990.
- H2O + ATP + Deamido-NAD + L-Glutamine -> 2 H+ + AMP + NAD + PPi + L-Glutamate in the cytosol. Deamido-NAD+:L-glutamine amido-ligase (AMP-forming) (EC 6.3.5.1), encoded by k141_172635_3936_1990.
Subsystem: NAD de novo biosynthesis III

- NH3 + ATP + Deamido-NAD -> 2 H+ + AMP + NAD + PPi in the cytosol. deamido-NAD+:ammonia ligase (AMP-forming) (EC 6.3.5.1), encoded by k141_172635_3936_1990.
- H2O + ATP + Deamido-NAD + L-Glutamine -> 2 H+ + AMP + NAD + PPi + L-Glutamate in the cytosol. Deamido-NAD+:L-glutamine amido-ligase (AMP-forming) (EC 6.3.5.1), encoded by k141_172635_3936_1990.
Subsystem: NAD de novo biosynthesis I (from aspartate)

- PRPP + Adenine -> H+ + AMP + PPi in the cytosol. AMP:diphosphate phospho-D-ribosyltransferase (EC 2.4.2.8), encoded by k141_157051_1319_789.
- PRPP + Guanine -> H+ + PPi + GMP in the cytosol. GMP:diphosphate 5-phospho-alpha-D-ribosyltransferase (EC 2.4.2.22), encoded by k141_157051_1319_789 or k141_67004_2546_3115.
Subsystem: (aminomethyl)phosphonate degradation

- PRPP + Adenine -> H+ + AMP + PPi in the cytosol. AMP:diphosphate phospho-D-ribosyltransferase (EC 2.4.2.8), encoded by k141_157051_1319_789.
- PRPP + Guanine -> H+ + PPi + GMP in the cytosol. GMP:diphosphate 5-phospho-alpha-D-ribosyltransferase (EC 2.4.2.22), encoded by k141_157051_1319_789 or k141_67004_2546_3115.
Subsystem: glyphosate degradation III

- Pyruvate + CoA -> Acetyl-CoA + Formate in the cytosol. Acetyl-CoA:formate C-acetyltransferase (EC 2.3.1.54), encoded by k141_182662_4517_2229.
- CoA + 2-Oxobutyrate -> Formate + Propionyl-CoA in the cytosol. propanoyl-CoA:formate C-propanoyltransferase (EC 2.3.1.54), encoded by k141_182662_4517_2229.
Subsystem: reductive monocarboxylic acid cycle

- Pyruvate + CoA -> Acetyl-CoA + Formate in the cytosol. Acetyl-CoA:formate C-acetyltransferase (EC 2.3.1.54), encoded by k141_182662_4517_2229.
- CoA + 2-Oxobutyrate -> Formate + Propionyl-CoA in the cytosol. propanoyl-CoA:formate C-propanoyltransferase (EC 2.3.1.54), encoded by k141_182662_4517_2229.
Subsystem: (S)-lactate fermentation to propanoate, acetate and hydrogen

- L-Serine -> NH3 + Pyruvate in the cytosol. L-serine ammonia-lyase (EC 4.3.1.19, 4.2.1.16), encoded by k141_15194_7485_6430.
- L-Threonine -> NH3 + 2-Oxobutyrate in the cytosol. L-threonine ammonia-lyase (2-oxobutanoate-forming) (EC 4.3.1.19, 4.2.1.16), encoded by k141_15194_7485_6430.
Subsystem: L-isoleucine biosynthesis I (from threonine)

- L-Serine -> NH3 + Pyruvate in the cytosol. L-serine ammonia-lyase (EC 4.3.1.19, 4.2.1.16), encoded by k141_15194_7485_6430.
Subsystem: glycine betaine degradation I

- L-Serine -> NH3 + Pyruvate in the cytosol. L-serine ammonia-lyase (EC 4.3.1.19, 4.2.1.16), encoded by k141_15194_7485_6430.
- L-Threonine -> NH3 + 2-Oxobutyrate in the cytosol. L-threonine ammonia-lyase (2-oxobutanoate-forming) (EC 4.3.1.19, 4.2.1.16), encoded by k141_15194_7485_6430.
Subsystem: L-threonine degradation I

- L-Serine -> NH3 + Pyruvate in the cytosol. L-serine ammonia-lyase (EC 4.3.1.19, 4.2.1.16), encoded by k141_15194_7485_6430.
Subsystem: glycine betaine degradation III

- L-Serine -> NH3 + Pyruvate in the cytosol. L-serine ammonia-lyase (EC 4.3.1.19, 4.2.1.16), encoded by k141_15194_7485_6430.
Subsystem: L-serine degradation

- ATP + L-Glutamate <-> ADP + L-Glutamyl 5-phosphate in the cytosol. ATP:L-glutamate 5-phosphotransferase (EC 2.7.2.11), encoded by k141_174234_1583_2356.
Subsystem: L-proline biosynthesis I

- H2O + L-Glutamine -> NH3 + L-Glutamate in the cytosol. L-Glutamine amidohydrolase (EC 6.3.5.4), encoded by k141_121697_6951_5188.
Subsystem: L-glutamine degradation I

- H2O + L-Glutamine -> NH3 + L-Glutamate in the cytosol. L-Glutamine amidohydrolase (EC 6.3.5.4), encoded by k141_121697_6951_5188.
Subsystem: L-glutamate biosynthesis I

- H2O + L-Glutamine -> NH3 + L-Glutamate in the cytosol. L-Glutamine amidohydrolase (EC 6.3.5.4), encoded by k141_121697_6951_5188.
Subsystem: L-asparagine biosynthesis III (tRNA-dependent)

- H2O + L-Glutamine -> NH3 + L-Glutamate in the cytosol. L-Glutamine amidohydrolase (EC 6.3.5.4), encoded by k141_121697_6951_5188.
- ATP + L-Glutamate + tRNA-Glu -> H+ + AMP + PPi + L-Glutamyl-tRNA-Glu in the cytosol. L-Glutamate:tRNA(Glu) ligase (AMP-forming) (EC 6.1.1.17), encoded by k141_99537_397_1842.
Subsystem: glutaminyl-tRNAgln biosynthesis via transamidation

- H2O + NADP + 2,5-Dioxopentanoate <-> 2 H+ + NADPH + 2-Oxoglutarate in the cytosol. 2,5-dioxopentanoate:NADP+ 5-oxidoreductase (EC 1.2.1.3, 1.1.1.70), encoded by k141_158115_2946_1681.
Subsystem: trans-4-hydroxy-L-proline degradation II

- H2O + NADP + 2,5-Dioxopentanoate <-> 2 H+ + NADPH + 2-Oxoglutarate in the cytosol. 2,5-dioxopentanoate:NADP+ 5-oxidoreductase (EC 1.2.1.3, 1.1.1.70), encoded by k141_158115_2946_1681.
Subsystem: L-arabinose degradation III

- H2O + NADP + 2,5-Dioxopentanoate <-> 2 H+ + NADPH + 2-Oxoglutarate in the cytosol. 2,5-dioxopentanoate:NADP+ 5-oxidoreductase (EC 1.2.1.3, 1.1.1.70), encoded by k141_158115_2946_1681.
Subsystem: D-galacturonate degradation II

- H2O + NADP + 2,5-Dioxopentanoate <-> 2 H+ + NADPH + 2-Oxoglutarate in the cytosol. 2,5-dioxopentanoate:NADP+ 5-oxidoreductase (EC 1.2.1.3, 1.1.1.70), encoded by k141_158115_2946_1681.
Subsystem: D-galactarate degradation II

- H2O + NADP + 2,5-Dioxopentanoate <-> 2 H+ + NADPH + 2-Oxoglutarate in the cytosol. 2,5-dioxopentanoate:NADP+ 5-oxidoreductase (EC 1.2.1.3, 1.1.1.70), encoded by k141_158115_2946_1681.
Subsystem: D-glucarate degradation II

- H2O + NADP + 2,5-Dioxopentanoate <-> 2 H+ + NADPH + 2-Oxoglutarate in the cytosol. 2,5-dioxopentanoate:NADP+ 5-oxidoreductase (EC 1.2.1.3, 1.1.1.70), encoded by k141_158115_2946_1681.
Subsystem: D-glucuronate degradation II

- H2O + NADP + 2,5-Dioxopentanoate <-> 2 H+ + NADPH + 2-Oxoglutarate in the cytosol. 2,5-dioxopentanoate:NADP+ 5-oxidoreductase (EC 1.2.1.3, 1.1.1.70), encoded by k141_158115_2946_1681.
Subsystem: L-lyxonate degradation

- H2O + NADP + 2,5-Dioxopentanoate <-> 2 H+ + NADPH + 2-Oxoglutarate in the cytosol. 2,5-dioxopentanoate:NADP+ 5-oxidoreductase (EC 1.2.1.3, 1.1.1.70), encoded by k141_158115_2946_1681.
Subsystem: D-xylose degradation V

- H2O + Acetyl-CoA + Oxaloacetate -> H+ + CoA + Citrate in the cytosol. acetyl-CoA:oxaloacetate C-acetyltransferase (thioester-hydrolysing) (EC 2.3.3.3, 2.3.3.16, 2.3.3.1, 4.1.3.7), encoded by k141_102832_1164_2366 or k141_3997_4093_5280 or k141_55357_2324_3439.
Subsystem: glyoxylate cycle

- H2O + Acetyl-CoA + Oxaloacetate -> H+ + CoA + Citrate in the cytosol. acetyl-CoA:oxaloacetate C-acetyltransferase (thioester-hydrolysing) (EC 2.3.3.3, 2.3.3.16, 2.3.3.1, 4.1.3.7), encoded by k141_102832_1164_2366 or k141_3997_4093_5280 or k141_55357_2324_3439.
Subsystem: TCA cycle IV (2-oxoglutarate decarboxylase)

- H2O + Acetyl-CoA + Oxaloacetate -> H+ + CoA + Citrate in the cytosol. acetyl-CoA:oxaloacetate C-acetyltransferase (thioester-hydrolysing) (EC 2.3.3.3, 2.3.3.16, 2.3.3.1, 4.1.3.7), encoded by k141_102832_1164_2366 or k141_3997_4093_5280 or k141_55357_2324_3439.
Subsystem: partial TCA cycle (obligate autotrophs)

- H2O + Acetyl-CoA + Oxaloacetate -> H+ + CoA + Citrate in the cytosol. acetyl-CoA:oxaloacetate C-acetyltransferase (thioester-hydrolysing) (EC 2.3.3.3, 2.3.3.16, 2.3.3.1, 4.1.3.7), encoded by k141_102832_1164_2366 or k141_3997_4093_5280 or k141_55357_2324_3439.
Subsystem: methylaspartate cycle

- H2O + Acetyl-CoA + Oxaloacetate -> H+ + CoA + Citrate in the cytosol. acetyl-CoA:oxaloacetate C-acetyltransferase (thioester-hydrolysing) (EC 2.3.3.3, 2.3.3.16, 2.3.3.1, 4.1.3.7), encoded by k141_102832_1164_2366 or k141_3997_4093_5280 or k141_55357_2324_3439.
Subsystem: TCA cycle V (2-oxoglutarate synthase)

- H2O + Acetyl-CoA + Oxaloacetate -> H+ + CoA + Citrate in the cytosol. acetyl-CoA:oxaloacetate C-acetyltransferase (thioester-hydrolysing) (EC 2.3.3.3, 2.3.3.16, 2.3.3.1, 4.1.3.7), encoded by k141_102832_1164_2366 or k141_3997_4093_5280 or k141_55357_2324_3439.
Subsystem: TCA cycle VII (acetate-producers)

- H2O + Acetyl-CoA + Oxaloacetate -> H+ + CoA + Citrate in the cytosol. acetyl-CoA:oxaloacetate C-acetyltransferase (thioester-hydrolysing) (EC 2.3.3.3, 2.3.3.16, 2.3.3.1, 4.1.3.7), encoded by k141_102832_1164_2366 or k141_3997_4093_5280 or k141_55357_2324_3439.
Subsystem: TCA cycle VI (Helicobacter)

- H2O + Acetyl-CoA + Oxaloacetate -> H+ + CoA + Citrate in the cytosol. acetyl-CoA:oxaloacetate C-acetyltransferase (thioester-hydrolysing) (EC 2.3.3.3, 2.3.3.16, 2.3.3.1, 4.1.3.7), encoded by k141_102832_1164_2366 or k141_3997_4093_5280 or k141_55357_2324_3439.
Subsystem: TCA cycle I (prokaryotic)

- L-Alanine + Glyoxalate -> Pyruvate + Glycine in the cytosol. L-Alanine:glyoxylate aminotransferase (EC 2.6.1.44), encoded by k141_39199_3698_4801.
Subsystem: glycine biosynthesis III

- NH3 + ATP + L-Aspartate -> 2 H+ + AMP + PPi + L-Asparagine in the cytosol. L-Aspartate:ammonia ligase (AMP-forming) (EC 6.3.5.4), encoded by k141_121697_6951_5188.
Subsystem: L-asparagine biosynthesis II

- H2O + L-Asparagine -> NH3 + L-Aspartate in the cytosol. L-Asparagine amidohydrolase (EC 3.5.1.38, 3.5.1.1), encoded by k141_72782_4495_3506.
Subsystem: L-asparagine degradation I

- H2O + L-Asparagine -> NH3 + L-Aspartate in the cytosol. L-Asparagine amidohydrolase (EC 3.5.1.38, 3.5.1.1), encoded by k141_72782_4495_3506.
Subsystem: PWY-8402

- O2 + L-Arginine -> H2O + CO2 + 4-Guanidinobutanamide in the cytosol. L-Arginine:oxygen 2-oxidoreductase (decarboxylating) (EC 1.13.12.1), encoded by k141_61054_2384_3655.
Subsystem: L-arginine degradation X (arginine monooxygenase pathway)

- H+ + L-Arginine -> CO2 + Agmatine in the cytosol. L-arginine carboxy-lyase (agmatine-forming) (EC 4.1.1.19), encoded by k141_61054_2384_3655.
Subsystem: L-arginine degradation IV (arginine decarboxylase/agmatine deiminase pathway)

- H+ + L-Arginine -> CO2 + Agmatine in the cytosol. L-arginine carboxy-lyase (agmatine-forming) (EC 4.1.1.19), encoded by k141_61054_2384_3655.
Subsystem: arginine dependent acid resistance

- H+ + L-Arginine -> CO2 + Agmatine in the cytosol. L-arginine carboxy-lyase (agmatine-forming) (EC 4.1.1.19), encoded by k141_61054_2384_3655.
Subsystem: L-arginine degradation III (arginine decarboxylase/agmatinase pathway)

- H+ + L-Arginine -> CO2 + Agmatine in the cytosol. L-arginine carboxy-lyase (agmatine-forming) (EC 4.1.1.19), encoded by k141_61054_2384_3655.
Subsystem: putrescine biosynthesis I

- H+ + L-Arginine -> CO2 + Agmatine in the cytosol. L-arginine carboxy-lyase (agmatine-forming) (EC 4.1.1.19), encoded by k141_61054_2384_3655.
Subsystem: putrescine biosynthesis II

- H+ + L-Arginine -> CO2 + Agmatine in the cytosol. L-arginine carboxy-lyase (agmatine-forming) (EC 4.1.1.19), encoded by k141_61054_2384_3655.
Subsystem: spermidine biosynthesis III

- NH3 + ATP + UTP -> 2 H+ + ADP + Phosphate + CTP in the cytosol. UTP:ammonia ligase(ADP-forming) (EC 6.3.4.2), encoded by k141_17604_4801_3209.
- H2O + ATP + UTP + L-Glutamine -> 2 H+ + ADP + L-Glutamate + Phosphate + CTP in the cytosol. UTP:L-glutamine amido-ligase (ADP-forming) (EC 6.3.4.2), encoded by k141_17604_4801_3209.
Subsystem: UTP and CTP dephosphorylation II

- NH3 + ATP + UTP -> 2 H+ + ADP + Phosphate + CTP in the cytosol. UTP:ammonia ligase(ADP-forming) (EC 6.3.4.2), encoded by k141_17604_4801_3209.
- H2O + ATP + UTP + L-Glutamine -> 2 H+ + ADP + L-Glutamate + Phosphate + CTP in the cytosol. UTP:L-glutamine amido-ligase (ADP-forming) (EC 6.3.4.2), encoded by k141_17604_4801_3209.
Subsystem: UTP and CTP dephosphorylation I

- Acetyl-CoA + L-Serine -> CoA + O-Acetyl-L-serine in the cytosol. acetyl-CoA:L-serine O-acetyltransferase (EC 2.3.1.30), encoded by k141_31199_5154_4552.
Subsystem: D-cycloserine biosynthesis

- Acetyl-CoA + L-Serine -> CoA + O-Acetyl-L-serine in the cytosol. acetyl-CoA:L-serine O-acetyltransferase (EC 2.3.1.30), encoded by k141_31199_5154_4552.
Subsystem: L-cysteine biosynthesis VII (from S-sulfo-L-cysteine)

- 2-Oxoglutarate + L-Tryptophan <-> L-Glutamate + Indolepyruvate in the cytosol. L-Tryptophan:2-oxoglutarate aminotransferase (EC 2.6.1.1, 2.6.1.57, 2.6.1.27), encoded by k141_137081_5667_4528.
- 2-Oxoglutarate + 5-Hydroxy-L-tryptophan <-> L-Glutamate + 5-Hydroxyindolepyruvate in the cytosol. 5-Hydroxy-L-tryptophan:2-oxoglutarate aminotransferase (EC 2.6.1.1, 2.6.1.57, 2.6.1.27), encoded by k141_137081_5667_4528.
Subsystem: L-tyrosine degradation II

- 2-Oxoglutarate + L-Tryptophan <-> L-Glutamate + Indolepyruvate in the cytosol. L-Tryptophan:2-oxoglutarate aminotransferase (EC 2.6.1.1, 2.6.1.57, 2.6.1.27), encoded by k141_137081_5667_4528.
- 2-Oxoglutarate + 5-Hydroxy-L-tryptophan <-> L-Glutamate + 5-Hydroxyindolepyruvate in the cytosol. 5-Hydroxy-L-tryptophan:2-oxoglutarate aminotransferase (EC 2.6.1.1, 2.6.1.57, 2.6.1.27), encoded by k141_137081_5667_4528.
Subsystem: 4-hydroxyphenylpyruvate biosynthesis

- 2-Oxoglutarate + L-Tryptophan <-> L-Glutamate + Indolepyruvate in the cytosol. L-Tryptophan:2-oxoglutarate aminotransferase (EC 2.6.1.1, 2.6.1.57, 2.6.1.27), encoded by k141_137081_5667_4528.
- 2-Oxoglutarate + 5-Hydroxy-L-tryptophan <-> L-Glutamate + 5-Hydroxyindolepyruvate in the cytosol. 5-Hydroxy-L-tryptophan:2-oxoglutarate aminotransferase (EC 2.6.1.1, 2.6.1.57, 2.6.1.27), encoded by k141_137081_5667_4528.
Subsystem: L-tyrosine degradation IV (to 4-methylphenol)

- 2-Oxoglutarate + L-Tryptophan <-> L-Glutamate + Indolepyruvate in the cytosol. L-Tryptophan:2-oxoglutarate aminotransferase (EC 2.6.1.1, 2.6.1.57, 2.6.1.27), encoded by k141_137081_5667_4528.
- 2-Oxoglutarate + 5-Hydroxy-L-tryptophan <-> L-Glutamate + 5-Hydroxyindolepyruvate in the cytosol. 5-Hydroxy-L-tryptophan:2-oxoglutarate aminotransferase (EC 2.6.1.1, 2.6.1.57, 2.6.1.27), encoded by k141_137081_5667_4528.
Subsystem: L-tyrosine degradation V (Stickland reaction)

- 2-Oxoglutarate + L-Tryptophan <-> L-Glutamate + Indolepyruvate in the cytosol. L-Tryptophan:2-oxoglutarate aminotransferase (EC 2.6.1.1, 2.6.1.57, 2.6.1.27), encoded by k141_137081_5667_4528.
- 2-Oxoglutarate + 5-Hydroxy-L-tryptophan <-> L-Glutamate + 5-Hydroxyindolepyruvate in the cytosol. 5-Hydroxy-L-tryptophan:2-oxoglutarate aminotransferase (EC 2.6.1.1, 2.6.1.57, 2.6.1.27), encoded by k141_137081_5667_4528.
Subsystem: indole-3-acetate biosynthesis VI (bacteria)

- 2-Oxoglutarate + L-Tryptophan <-> L-Glutamate + Indolepyruvate in the cytosol. L-Tryptophan:2-oxoglutarate aminotransferase (EC 2.6.1.1, 2.6.1.57, 2.6.1.27), encoded by k141_137081_5667_4528.
- 2-Oxoglutarate + 5-Hydroxy-L-tryptophan <-> L-Glutamate + 5-Hydroxyindolepyruvate in the cytosol. 5-Hydroxy-L-tryptophan:2-oxoglutarate aminotransferase (EC 2.6.1.1, 2.6.1.57, 2.6.1.27), encoded by k141_137081_5667_4528.
Subsystem: L-tryptophan degradation IV (via indole-3-lactate)

- 2-Oxoglutarate + L-Tryptophan <-> L-Glutamate + Indolepyruvate in the cytosol. L-Tryptophan:2-oxoglutarate aminotransferase (EC 2.6.1.1, 2.6.1.57, 2.6.1.27), encoded by k141_137081_5667_4528.
- 2-Oxoglutarate + 5-Hydroxy-L-tryptophan <-> L-Glutamate + 5-Hydroxyindolepyruvate in the cytosol. 5-Hydroxy-L-tryptophan:2-oxoglutarate aminotransferase (EC 2.6.1.1, 2.6.1.57, 2.6.1.27), encoded by k141_137081_5667_4528.
Subsystem: L-tyrosine degradation I

- 2-Oxoglutarate + L-Tryptophan <-> L-Glutamate + Indolepyruvate in the cytosol. L-Tryptophan:2-oxoglutarate aminotransferase (EC 2.6.1.1, 2.6.1.57, 2.6.1.27), encoded by k141_137081_5667_4528.
- 2-Oxoglutarate + 5-Hydroxy-L-tryptophan <-> L-Glutamate + 5-Hydroxyindolepyruvate in the cytosol. 5-Hydroxy-L-tryptophan:2-oxoglutarate aminotransferase (EC 2.6.1.1, 2.6.1.57, 2.6.1.27), encoded by k141_137081_5667_4528.
Subsystem: L-tyrosine biosynthesis I

- 2-Oxoglutarate + L-Tryptophan <-> L-Glutamate + Indolepyruvate in the cytosol. L-Tryptophan:2-oxoglutarate aminotransferase (EC 2.6.1.1, 2.6.1.57, 2.6.1.27), encoded by k141_137081_5667_4528.
- 2-Oxoglutarate + 5-Hydroxy-L-tryptophan <-> L-Glutamate + 5-Hydroxyindolepyruvate in the cytosol. 5-Hydroxy-L-tryptophan:2-oxoglutarate aminotransferase (EC 2.6.1.1, 2.6.1.57, 2.6.1.27), encoded by k141_137081_5667_4528.
Subsystem: PWY-8017-2

- 2-Oxoglutarate + L-Phenylalanine <-> L-Glutamate + Phenylpyruvate in the cytosol. L-Phenylalanine:2-oxoglutarate aminotransferase (EC 2.6.1.1, 2.6.1.57, 2.6.1.27), encoded by k141_137081_5667_4528.
Subsystem: L-homophenylalanine biosynthesis

- L-Threonine -> Glycine + Acetaldehyde in the cytosol. L-threonine acetaldehyde-lyase (glycine-forming) (EC 4.1.2.48, 4.1.2.5), encoded by k141_174234_1321_323.
- L-Allothreonine <-> Glycine + Acetaldehyde in the cytosol. L-Allothreonine acetaldehyde-lyase (EC 4.1.2.48, 4.1.2.5), encoded by k141_174234_1321_323.
Subsystem: glycine biosynthesis IV

- L-Threonine -> Glycine + Acetaldehyde in the cytosol. L-threonine acetaldehyde-lyase (glycine-forming) (EC 4.1.2.48, 4.1.2.5), encoded by k141_174234_1321_323.
- L-Allothreonine <-> Glycine + Acetaldehyde in the cytosol. L-Allothreonine acetaldehyde-lyase (EC 4.1.2.48, 4.1.2.5), encoded by k141_174234_1321_323.
Subsystem: L-threonine degradation IV

- PPi + D-fructose-6-phosphate -> H+ + Phosphate + D-fructose-1,6-bisphosphate in the cytosol. diphosphate:D-fructose-6-phosphate 1-phosphotransferase (EC 2.7.1.90), encoded by k141_114806_7970_6750 or k141_173005_10443_9247 or k141_19643_3848_2703.
- PPi + 6-O-phosphonato-beta-D-fructofuranose -> H+ + Phosphate + 1,6-di-O-phosphonato-beta-D-fructofuranose in the cytosol. diphosphate:beta-D-fructose-6-phosphate 1-phosphotransferase (EC 2.7.1.90), encoded by k141_114806_7970_6750 or k141_173005_10443_9247 or k141_19643_3848_2703.
Subsystem: pentose phosphate pathway (non-oxidative branch) II

- H2O + L-Cysteine -> H+ + NH3 + Pyruvate + H2S in the cytosol. L-Cysteine hydrogen-sulfide-lyase (deaminating; pyruvate-forming) (EC 4.4.1.1, 4.2.1.15), encoded by k141_76416_1763_567.
- H2O + L-Cystine <-> NH3 + Pyruvate + Thiocysteine in the cytosol. L-Cystine L-Cysteine-lyase (deaminating) (EC 4.4.1.1, 4.2.1.15), encoded by k141_76416_1763_567.
Subsystem: S-(6-hydroxy-4-methylhexan-4-yl)-L-cysteinylglycine degradation

- H2O + Trehalose 6-phosphate -> D-Glucose + D-glucose-6-phosphate in the cytosol. alpha,alpha-Trehalose-6-phosphate phosphoglucohydrolase (EC 3.2.1.93), encoded by k141_2749_2702_1032.
- H2O + Trehalose 6-phosphate -> beta-D-Glucose + beta-D-Glucose 6-phosphate in the cytosol. R06113 (EC 3.2.1.93), encoded by k141_2749_2702_1032.
Subsystem: trehalose degradation I (low osmolarity)

- ATP + Glycerol -> H+ + ADP + Glycerol-3-phosphate in the cytosol. ATP:glycerol 3-phosphotransferase (EC 2.7.1.30), encoded by k141_65187_4397_2916.
Subsystem: glycerol degradation I

- 2-Oxoglutarate + L-Cysteine <-> L-Glutamate + Mercaptopyruvate in the cytosol. L-Cysteine:2-oxoglutarate aminotransferase (EC 2.6.1.1), encoded by k141_137081_5667_4528.
Subsystem: L-cysteine degradation III

- 2 H+ + NADH + beta-Alanine <-> H2O + NAD + 3-Aminopropanal in the cytosol. 3-aminopropanal:NAD+ oxidoreductase (EC 1.2.1.3, 1.1.1.70), encoded by k141_158115_2946_1681.
- H2O + NAD + 4-Aminobutanal -> 2 H+ + NADH + GABA in the cytosol. 4-aminobutanal:NAD+ 1-oxidoreductase (EC 1.2.1.3, 1.1.1.70), encoded by k141_158115_2946_1681.
Subsystem: putrescine degradation I

- 2 H+ + NADH + beta-Alanine <-> H2O + NAD + 3-Aminopropanal in the cytosol. 3-aminopropanal:NAD+ oxidoreductase (EC 1.2.1.3, 1.1.1.70), encoded by k141_158115_2946_1681.
- H2O + NAD + 4-Aminobutanal -> 2 H+ + NADH + GABA in the cytosol. 4-aminobutanal:NAD+ 1-oxidoreductase (EC 1.2.1.3, 1.1.1.70), encoded by k141_158115_2946_1681.
Subsystem: L-lysine degradation I

- 2 H+ + NADH + beta-Alanine <-> H2O + NAD + 3-Aminopropanal in the cytosol. 3-aminopropanal:NAD+ oxidoreductase (EC 1.2.1.3, 1.1.1.70), encoded by k141_158115_2946_1681.
- H2O + NAD + 4-Aminobutanal -> 2 H+ + NADH + GABA in the cytosol. 4-aminobutanal:NAD+ 1-oxidoreductase (EC 1.2.1.3, 1.1.1.70), encoded by k141_158115_2946_1681.
Subsystem: putrescine degradation IV

- 2 H+ + NADH + beta-Alanine <-> H2O + NAD + 3-Aminopropanal in the cytosol. 3-aminopropanal:NAD+ oxidoreductase (EC 1.2.1.3, 1.1.1.70), encoded by k141_158115_2946_1681.
- H2O + NAD + 4-Aminobutanal -> 2 H+ + NADH + GABA in the cytosol. 4-aminobutanal:NAD+ 1-oxidoreductase (EC 1.2.1.3, 1.1.1.70), encoded by k141_158115_2946_1681.
Subsystem: putrescine degradation V

- 2 H+ + NADH + beta-Alanine <-> H2O + NAD + 3-Aminopropanal in the cytosol. 3-aminopropanal:NAD+ oxidoreductase (EC 1.2.1.3, 1.1.1.70), encoded by k141_158115_2946_1681.
- H2O + NAD + 4-Aminobutanal -> 2 H+ + NADH + GABA in the cytosol. 4-aminobutanal:NAD+ 1-oxidoreductase (EC 1.2.1.3, 1.1.1.70), encoded by k141_158115_2946_1681.
Subsystem: L-lysine degradation X

- NAD + Glycerol <-> H+ + NADH + Glycerone in the cytosol. glycerol:NAD+ 2-oxidoreductase (EC 1.1.1.6), encoded by k141_26270_2732_3793.
Subsystem: glycerol degradation V

- NAD + Glycerol <-> H+ + NADH + Glycerone in the cytosol. glycerol:NAD+ 2-oxidoreductase (EC 1.1.1.6), encoded by k141_26270_2732_3793.
Subsystem: glycerol degradation II

- NAD + Glycerol <-> H+ + NADH + D-Glyceraldehyde in the cytosol. Glycerol:NAD+ oxidoreductase (EC 1.1.1.21, 1.1.1.139), encoded by k141_16738_1658_2434.
Subsystem: ethanol degradation I

- NAD + Glycerol <-> H+ + NADH + D-Glyceraldehyde in the cytosol. Glycerol:NAD+ oxidoreductase (EC 1.1.1.21, 1.1.1.139), encoded by k141_16738_1658_2434.
Subsystem: acetylene degradation

- NAD + Glycerol <-> H+ + NADH + D-Glyceraldehyde in the cytosol. Glycerol:NAD+ oxidoreductase (EC 1.1.1.21, 1.1.1.139), encoded by k141_16738_1658_2434.
Subsystem: ethanolamine utilization

- NAD + Glycerol <-> H+ + NADH + D-Glyceraldehyde in the cytosol. Glycerol:NAD+ oxidoreductase (EC 1.1.1.21, 1.1.1.139), encoded by k141_16738_1658_2434.
Subsystem: L-valine degradation II

- NAD + Glycerol <-> H+ + NADH + D-Glyceraldehyde in the cytosol. Glycerol:NAD+ oxidoreductase (EC 1.1.1.21, 1.1.1.139), encoded by k141_16738_1658_2434.
Subsystem: pyruvate fermentation to ethanol II

- NAD + Glycerol <-> H+ + NADH + D-Glyceraldehyde in the cytosol. Glycerol:NAD+ oxidoreductase (EC 1.1.1.21, 1.1.1.139), encoded by k141_16738_1658_2434.
Subsystem: pyruvate fermentation to ethanol III

- NAD + Glycerol <-> H+ + NADH + D-Glyceraldehyde in the cytosol. Glycerol:NAD+ oxidoreductase (EC 1.1.1.21, 1.1.1.139), encoded by k141_16738_1658_2434.
- H2O + Acetyl-CoA + 3-Methyl-2-oxobutanoate -> H+ + CoA + 2-Isopropylmalate in the cytosol. acetyl-CoA:3-methyl-2-oxobutanoate C-acetyltransferase (thioester-hydrolysing, carboxymethyl-forming) (EC 2.3.3.13, 4.1.3.12), encoded by k141_101942_1505_3169.
Subsystem: 3-methylbutanol biosynthesis (engineered)

- NAD + Glycerol <-> H+ + NADH + D-Glyceraldehyde in the cytosol. Glycerol:NAD+ oxidoreductase (EC 1.1.1.21, 1.1.1.139), encoded by k141_16738_1658_2434.
Subsystem: (S)-propane-1,2-diol degradation

- NAD + Glycerol <-> H+ + NADH + D-Glyceraldehyde in the cytosol. Glycerol:NAD+ oxidoreductase (EC 1.1.1.21, 1.1.1.139), encoded by k141_16738_1658_2434.
Subsystem: pyruvate fermentation to isobutanol (engineered)

- NAD + Glycerol <-> H+ + NADH + D-Glyceraldehyde in the cytosol. Glycerol:NAD+ oxidoreductase (EC 1.1.1.21, 1.1.1.139), encoded by k141_16738_1658_2434.
Subsystem: butanol and isobutanol biosynthesis (engineered)

- Ribose 1-phosphate <-> ribose-5-phosphate in the cytosol. D-Ribose 1,5-phosphomutase (EC 5.4.2.7, 2.7.5.6), encoded by k141_116150_5859_6986.
- Ribose 1-phosphate <-> alpha-D-Ribose 5-phosphate in the cytosol. D-Ribose 1,5-phosphomutase (EC 5.4.2.7, 2.7.5.6), encoded by k141_116150_5859_6986.
Subsystem: dTDP-L-rhamnose biosynthesis

- Ribose 1-phosphate <-> ribose-5-phosphate in the cytosol. D-Ribose 1,5-phosphomutase (EC 5.4.2.7, 2.7.5.6), encoded by k141_116150_5859_6986.
- Ribose 1-phosphate <-> alpha-D-Ribose 5-phosphate in the cytosol. D-Ribose 1,5-phosphomutase (EC 5.4.2.7, 2.7.5.6), encoded by k141_116150_5859_6986.
Subsystem: glucose and glucose-1-phosphate degradation

- Ribose 1-phosphate <-> ribose-5-phosphate in the cytosol. D-Ribose 1,5-phosphomutase (EC 5.4.2.7, 2.7.5.6), encoded by k141_116150_5859_6986.
- Ribose 1-phosphate <-> alpha-D-Ribose 5-phosphate in the cytosol. D-Ribose 1,5-phosphomutase (EC 5.4.2.7, 2.7.5.6), encoded by k141_116150_5859_6986.
Subsystem: glycogen biosynthesis I (from ADP-D-Glucose)

- Ribose 1-phosphate <-> ribose-5-phosphate in the cytosol. D-Ribose 1,5-phosphomutase (EC 5.4.2.7, 2.7.5.6), encoded by k141_116150_5859_6986.
- Ribose 1-phosphate <-> alpha-D-Ribose 5-phosphate in the cytosol. D-Ribose 1,5-phosphomutase (EC 5.4.2.7, 2.7.5.6), encoded by k141_116150_5859_6986.
Subsystem: GDP-glucose biosynthesis

- Ribose 1-phosphate <-> ribose-5-phosphate in the cytosol. D-Ribose 1,5-phosphomutase (EC 5.4.2.7, 2.7.5.6), encoded by k141_116150_5859_6986.
- Ribose 1-phosphate <-> alpha-D-Ribose 5-phosphate in the cytosol. D-Ribose 1,5-phosphomutase (EC 5.4.2.7, 2.7.5.6), encoded by k141_116150_5859_6986.
Subsystem: streptomycin biosynthesis

- Ribose 1-phosphate <-> ribose-5-phosphate in the cytosol. D-Ribose 1,5-phosphomutase (EC 5.4.2.7, 2.7.5.6), encoded by k141_116150_5859_6986.
- Ribose 1-phosphate <-> alpha-D-Ribose 5-phosphate in the cytosol. D-Ribose 1,5-phosphomutase (EC 5.4.2.7, 2.7.5.6), encoded by k141_116150_5859_6986.
Subsystem: UDP-alpha-D-glucose biosynthesis I

- Ribose 1-phosphate <-> ribose-5-phosphate in the cytosol. D-Ribose 1,5-phosphomutase (EC 5.4.2.7, 2.7.5.6), encoded by k141_116150_5859_6986.
- Ribose 1-phosphate <-> alpha-D-Ribose 5-phosphate in the cytosol. D-Ribose 1,5-phosphomutase (EC 5.4.2.7, 2.7.5.6), encoded by k141_116150_5859_6986.
Subsystem: glucosylglycerol biosynthesis

- Ribose 1-phosphate <-> ribose-5-phosphate in the cytosol. D-Ribose 1,5-phosphomutase (EC 5.4.2.7, 2.7.5.6), encoded by k141_116150_5859_6986.
- Ribose 1-phosphate <-> alpha-D-Ribose 5-phosphate in the cytosol. D-Ribose 1,5-phosphomutase (EC 5.4.2.7, 2.7.5.6), encoded by k141_116150_5859_6986.
Subsystem: CDP-6-deoxy-D-gulose biosynthesis

- H2O + PRPP + L-Glutamine -> H+ + PPi + L-Glutamate + 5-Phosphoribosylamine in the cytosol. 5-phosphoribosylamine:diphosphate phospho-alpha-D-ribosyltransferase (glutamate-amidating) (EC 2.4.2.14), encoded by k141_137081_1656_367 or k141_184606_1634_351.
Subsystem: 5-aminoimidazole ribonucleotide biosynthesis I

- H2O + PRPP + L-Glutamine -> H+ + PPi + L-Glutamate + 5-Phosphoribosylamine in the cytosol. 5-phosphoribosylamine:diphosphate phospho-alpha-D-ribosyltransferase (glutamate-amidating) (EC 2.4.2.14), encoded by k141_137081_1656_367 or k141_184606_1634_351.
Subsystem: 5-aminoimidazole ribonucleotide biosynthesis II

- Isopentenyldiphosphate <-> DMAPP in the cytosol. Isopentenyl-diphosphate delta3-delta2-isomerase (EC 5.3.3.2), no gene assigned.
- Isopentenyl phosphate <-> DMAP in the cytosol. Isopentenyl phosphate isomerase (EC 5.3.3.2), no gene assigned.
Subsystem: mevalonate pathway II (archaea)

- Isopentenyldiphosphate <-> DMAPP in the cytosol. Isopentenyl-diphosphate delta3-delta2-isomerase (EC 5.3.3.2), no gene assigned.
- Isopentenyl phosphate <-> DMAP in the cytosol. Isopentenyl phosphate isomerase (EC 5.3.3.2), no gene assigned.
Subsystem: mono-trans, poly-cis decaprenyl phosphate biosynthesis

- Isopentenyldiphosphate <-> DMAPP in the cytosol. Isopentenyl-diphosphate delta3-delta2-isomerase (EC 5.3.3.2), no gene assigned.
- Isopentenyl phosphate <-> DMAP in the cytosol. Isopentenyl phosphate isomerase (EC 5.3.3.2), no gene assigned.
Subsystem: bisabolene biosynthesis (engineered)

- Isopentenyldiphosphate <-> DMAPP in the cytosol. Isopentenyl-diphosphate delta3-delta2-isomerase (EC 5.3.3.2), no gene assigned.
- Isopentenyl phosphate <-> DMAP in the cytosol. Isopentenyl phosphate isomerase (EC 5.3.3.2), no gene assigned.
Subsystem: isoprene biosynthesis II (engineered)

- Isopentenyldiphosphate <-> DMAPP in the cytosol. Isopentenyl-diphosphate delta3-delta2-isomerase (EC 5.3.3.2), no gene assigned.
- Isopentenyl phosphate <-> DMAP in the cytosol. Isopentenyl phosphate isomerase (EC 5.3.3.2), no gene assigned.
Subsystem: mevalonate pathway I

- H2O + Acetyl-CoA + 3-Methyl-2-oxobutanoate -> H+ + CoA + 2-Isopropylmalate in the cytosol. acetyl-CoA:3-methyl-2-oxobutanoate C-acetyltransferase (thioester-hydrolysing, carboxymethyl-forming) (EC 2.3.3.13, 4.1.3.12), encoded by k141_101942_1505_3169.
Subsystem: L-leucine biosynthesis

- NADP + 5-10-Methylenetetrahydrofolate <-> NADPH + 5-10-Methenyltetrahydrofolate in the cytosol. 5,10-methylenetetrahydrofolate:NADP+ oxidoreductase (EC 1.5.1.5), encoded by k141_84389_1727_882.
- H2O + 5-10-Methenyltetrahydrofolate <-> H+ + 10-Formyltetrahydrofolate in the cytosol. 5,10-Methenyltetrahydrofolate 5-hydrolase(decyclizing) (EC 3.5.4.9), encoded by k141_84389_1727_882.
Subsystem: N10-formyl-tetrahydrofolate biosynthesis

- NADP + 5-10-Methylenetetrahydrofolate <-> NADPH + 5-10-Methenyltetrahydrofolate in the cytosol. 5,10-methylenetetrahydrofolate:NADP+ oxidoreductase (EC 1.5.1.5), encoded by k141_84389_1727_882.
- H2O + 5-10-Methenyltetrahydrofolate <-> H+ + 10-Formyltetrahydrofolate in the cytosol. 5,10-Methenyltetrahydrofolate 5-hydrolase(decyclizing) (EC 3.5.4.9), encoded by k141_84389_1727_882.
Subsystem: reductive acetyl coenzyme A pathway I (homoacetogenic bacteria)

- NADP + 5-10-Methylenetetrahydrofolate <-> NADPH + 5-10-Methenyltetrahydrofolate in the cytosol. 5,10-methylenetetrahydrofolate:NADP+ oxidoreductase (EC 1.5.1.5), encoded by k141_84389_1727_882.
- H2O + 5-10-Methenyltetrahydrofolate <-> H+ + 10-Formyltetrahydrofolate in the cytosol. 5,10-Methenyltetrahydrofolate 5-hydrolase(decyclizing) (EC 3.5.4.9), encoded by k141_84389_1727_882.
Subsystem: formate assimilation into 5,10-methylenetetrahydrofolate

- NADP + 5-10-Methylenetetrahydrofolate <-> NADPH + 5-10-Methenyltetrahydrofolate in the cytosol. 5,10-methylenetetrahydrofolate:NADP+ oxidoreductase (EC 1.5.1.5), encoded by k141_84389_1727_882.
- H2O + 5-10-Methenyltetrahydrofolate <-> H+ + 10-Formyltetrahydrofolate in the cytosol. 5,10-Methenyltetrahydrofolate 5-hydrolase(decyclizing) (EC 3.5.4.9), encoded by k141_84389_1727_882.
Subsystem: folate transformations I

- NADP + 5-10-Methylenetetrahydrofolate <-> NADPH + 5-10-Methenyltetrahydrofolate in the cytosol. 5,10-methylenetetrahydrofolate:NADP+ oxidoreductase (EC 1.5.1.5), encoded by k141_84389_1727_882.
- H2O + 5-10-Methenyltetrahydrofolate <-> H+ + 10-Formyltetrahydrofolate in the cytosol. 5,10-Methenyltetrahydrofolate 5-hydrolase(decyclizing) (EC 3.5.4.9), encoded by k141_84389_1727_882.
Subsystem: formaldehyde oxidation VII (THF pathway)

- NADP + 5-10-Methylenetetrahydrofolate <-> NADPH + 5-10-Methenyltetrahydrofolate in the cytosol. 5,10-methylenetetrahydrofolate:NADP+ oxidoreductase (EC 1.5.1.5), encoded by k141_84389_1727_882.
- H2O + 5-10-Methenyltetrahydrofolate <-> H+ + 10-Formyltetrahydrofolate in the cytosol. 5,10-Methenyltetrahydrofolate 5-hydrolase(decyclizing) (EC 3.5.4.9), encoded by k141_84389_1727_882.
Subsystem: reductive glycine pathway of autotrophic CO2 fixation

- NADP + 5-10-Methylenetetrahydrofolate <-> NADPH + 5-10-Methenyltetrahydrofolate in the cytosol. 5,10-methylenetetrahydrofolate:NADP+ oxidoreductase (EC 1.5.1.5), encoded by k141_84389_1727_882.
- H2O + 5-10-Methenyltetrahydrofolate <-> H+ + 10-Formyltetrahydrofolate in the cytosol. 5,10-Methenyltetrahydrofolate 5-hydrolase(decyclizing) (EC 3.5.4.9), encoded by k141_84389_1727_882.
Subsystem: LWP-GS

- H2O + NAD + p-Hydroxybenzaldehyde <-> 2 H+ + NADH + 4-Hydroxybenzoate in the cytosol. 4-hydroxybenzaldehyde:NAD+ oxidoreductase (EC 1.2.1.28), encoded by k141_158115_2997_1735.
- H2O + NAD + 3-Hydroxybenzaldehyde <-> 2 H+ + NADH + 3-Hydroxybenzoate in the cytosol. 3-hydroxybenzaldehyde:NAD+ oxidoreductase (EC 1.2.1.28), encoded by k141_158115_2997_1735.
Subsystem: 4-hydroxymandelate degradation

- NAD + Glycerate <-> H+ + NADH + Hydroxypyruvate in the cytosol. D-Glycerate:NAD+ 2-oxidoreductase (EC 1.1.1.81), encoded by k141_114407_1127_2083 or k141_159703_3816_4766.
Subsystem: D-xylose degradation IV